Glycerolipid metabolism - Solibacillus silvestris DSM 12223
KEGG pathway ssil00561
Organism: Solibacillus silvestris DSM 12223 (Prokaryotes > Bacteria > Bacilli > Solibacillus)
Genes are placed on KEGG's reference pathway by orthology. The organism may not use every step.
Class: Metabolism > Lipid metabolism

Reactions:
  1-Acyl-sn-glycerol 3-phosphate => Phosphatidate. Phosphatidate + CoA <=> 1-Acyl-sn-glycerol 3-phosphate + Acyl-CoA (R02241, EC 2.3.1.51). Catalysed by 1-acyl-sn-glycerol-3-phosphate acyltransferase: SOLI23_17035.
  Glycerol => sn-Glycerol 3-phosphate. ATP + Glycerol <=> ADP + sn-Glycerol 3-phosphate (R00847, EC 2.7.1.30). Catalysed by glycerol kinase: glpK (SOLI23_09450), glpK (SOLI23_10310).
  Acyl phosphate + sn-Glycerol 3-phosphate => 1-Acyl-sn-glycerol 3-phosphate. Acyl phosphate + sn-Glycerol 3-phosphate <=> 1-Acyl-sn-glycerol 3-phosphate + Orthophosphate (R12241, EC 2.3.1.275). Catalysed by acyl phosphate:glycerol-3-phosphate acyltransferase: SOLI23_00875, SOLI23_07775.
  1,2-Diacyl-sn-glycerol => Phosphatidate. ATP + 1,2-Diacyl-sn-glycerol <=> ADP + Phosphatidate (R02240, EC 2.7.1.107). Catalysed by diacylglycerol kinase (ATP): SOLI23_16105.
  Diglucosyldiacylglycerol => Glycerophosphoglycoglycerolipid. Phosphatidylglycerol + Diglucosyldiacylglycerol <=> 1,2-Diacyl-sn-glycerol + Glycerophosphoglycoglycerolipid (R05081, EC 2.7.8.20). Catalysed by lipoteichoic acid synthase: SOLI23_05445, SOLI23_10650.
  alpha-Kojibiosyldiacylglycerol => Glycerophosphoglycoglycerolipid. Phosphatidylglycerol + alpha-Kojibiosyldiacylglycerol <=> 1,2-Diacyl-sn-glycerol + Glycerophosphoglycoglycerolipid (R10849, EC 2.7.8.20). Catalysed by lipoteichoic acid synthase: SOLI23_05445, SOLI23_10650.
  D-Glyceraldehyde <=> D-Glycerate. D-Glyceraldehyde + NAD+ + H2O <=> D-Glycerate + NADH + H+ (R01752, EC 1.2.1.3). Catalysed by aldehyde dehydrogenase (NAD+): SOLI23_02560, SOLI23_06025, SOLI23_09390, SOLI23_10005.
  D-Glycerate => 2-Phospho-D-glycerate. D-Glycerate + ATP <=> 2-Phospho-D-glycerate + ADP (R08572, EC 2.7.1.165). Catalysed by glycerate 2-kinase: SOLI23_15635.
  Acyl-[acyl-carrier protein] => Acyl phosphate. Acyl-[acyl-carrier protein] + Orthophosphate <=> Acyl phosphate + Acyl-carrier protein (R12240, EC 2.3.1.274). Catalysed by phosphate acyltransferase: SOLI23_03385.
